Clostridium_sp_L2_50_kbase_refined (hzauzqy/Exogenous-Nutrients): Galactose metabolism
Organism: an organism or community that the file does not name
5 reactions and 6 genes.

1. b-galactosidase (LACZ), EC 3.2.1.108, 3.2.1.23
   H2O + Lactose -> D-Galactose + D-glucose  (cytosol)
   Genes: Clostridium_sp._L2-50.fna_assembly.RAST.CDS.1228

2. Galactokinase (GALK)
   ATP + D-Galactose -> ADP + D-galactopyranose 1-phosphate + H+  (cytosol)
   Genes: Clostridium_sp._L2-50.fna_assembly.RAST.CDS.1337

3. Galactose-1-Phosphate Uridylyltransferase (GALT), EC 2.7.7.10, 2.7.7.64
   D-galactopyranose 1-phosphate + H+ + UTP <-> Diphosphate + UDP-D-galactose(2-)  (cytosol)
   Genes: Clostridium_sp._L2-50.fna_assembly.RAST.CDS.1336

4. UDPglucose 4-Epimerase (UDPG4E), EC 5.1.3.2
   UDPglucose <-> UDP-D-galactose(2-)  (cytosol)
   Genes: Clostridium_sp._L2-50.fna_assembly.RAST.CDS.742 or Clostridium_sp._L2-50.fna_assembly.RAST.CDS.496 or Clostridium_sp._L2-50.fna_assembly.RAST.CDS.490

5. UDPglucose-Hexose-1-Phosphate Uridylyltransferase (UGLT), EC 2.7.7.12
   D-galactopyranose 1-phosphate + UDPglucose <-> D-Glucose 1-phosphate + UDP-D-galactose(2-)  (cytosol)
   Genes: Clostridium_sp._L2-50.fna_assembly.RAST.CDS.1336

Genes: Clostridium_sp._L2-50.fna_assembly.RAST.CDS.1337, Clostridium_sp._L2-50.fna_assembly.RAST.CDS.1336, Clostridium_sp._L2-50.fna_assembly.RAST.CDS.1228, Clostridium_sp._L2-50.fna_assembly.RAST.CDS.742, Clostridium_sp._L2-50.fna_assembly.RAST.CDS.496, Clostridium_sp._L2-50.fna_assembly.RAST.CDS.490